Cardiolipin Biosynthesis CL(12:0/15:0/i-18:0/24:0) (SMP0190571)

Organism: Homo sapiens
Category: Metabolite Pathway / Metabolic

Summary
Cardiolipin (CL) is an important component of the inner mitochondrial membrane where it constitutes about 20% of the total lipid composition. It is essential for the optimal function of numerous enzymes that are involved in mitochondrial energy metabolism (Wikipedia). Cardiolipin biosynthesis occurs mainly in the mitochondria, but there also exists an alternative synthesis route for CDP-diacylglycerol that takes place in the endoplasmic reticulum. This second route may supplement this pathway. All membrane-localized enzymes are coloured dark green in the image. First, dihydroxyacetone phosphate (or glycerone phosphate) from glycolysis is used by the cytosolic enzyme glycerol-3-phosphate dehydrogenase [NAD(+)] to synthesize sn-glycerol 3-phosphate. Second, the mitochondrial outer membrane enzyme glycerol-3-phosphate acyltransferase esterifies an acyl-group to the sn-1 position of sn-glycerol 3-phosphate to form 1-acyl-sn-glycerol 3-phosphate (lysophosphatidic acid or LPA). Third, the enzyme 1-acyl-sn-glycerol-3-phosphate acyltransferase converts LPA into phosphatidic acid (PA or 1,2-diacyl-sn-glycerol 3-phosphate) by esterifying an acyl-group to the sn-2 position of the glycerol backbone. PA is then transferred to the inner mitochondrial membrane to continue cardiolipin synthesis. Fourth, magnesium-dependent phosphatidate cytidylyltransferase catalyzes the conversion of PA into CDP-diacylglycerol. Fifth, CDP-diacylglycerol--glycerol-3-phosphate 3-phosphatidyltransferase synthesizes phosphatidylglycerophosphate (PGP). Sixth, phosphatidylglycerophosphatase and protein-tyrosine phosphatase dephosphorylates PGP to form phosphatidylglycerol (PG). Last, cardiolipin synthase catalyzes the synthesis of cardiolipin by transferring a phosphatidyl group from a second CDP-diacylglycerol to PG. It requires a divalent metal cation cofactor.

References
PMID 16678169, PMID 21173190, PMID 22409430, PMID 16460752, PMID 24549054, PMID 7772607, PMID 14702039, PMID 17974005